One subsystem of sinusoidal_pressure_Nc100_v3 (jingyayeah/multiscale-galactose), a genome-scale metabolic model of an organism or community that the file does not name: 1002 reactions (part 3 of 4).
The model file names no subsystems; reactions are grouped by the subsystem or pathway that their identifiers have in BiGG, VMH, KEGG or MetaCyc, so a group may be only a fragment of its pathway.

- [S01] substance S [[S01] sinusoid] <-> [S02] substance S [[S02] sinusoid]. [S01 <-> S02] diffusion S, no gene assigned.
- [S02] substance S [[S02] sinusoid] <-> [D02] substance S [[D02] disse]. [S02 <-> D02] diffusion S, no gene assigned.
- [D01] substance S [[D01] disse] <-> [D02] substance S [[D02] disse]. [D01 <-> D02] diffusion S, no gene assigned.
- [S02] substance S [[S02] sinusoid] -> [D02] substance S [[D02] disse]. [S02 -> D02] convection S, no gene assigned.
- [PP] substance S [[PP] periportal] <-> [S01] substance S [[S01] sinusoid]. [PP <-> S01] diffusion S, no gene assigned.
- [S01] substance S [[S01] sinusoid] <-> [D01] substance S [[D01] disse]. [S01 <-> D01] diffusion S, no gene assigned.
- [S01] substance S [[S01] sinusoid] -> [D01] substance S [[D01] disse]. [S01 -> D01] convection S, no gene assigned.
- [PP] product P [[PP] periportal] -> [S01] product P [[S01] sinusoid]. [PP -> S01] convection P, no gene assigned.
- [S01] product P [[S01] sinusoid] -> [S02] product P [[S02] sinusoid]. [S01 -> S02] convection P, no gene assigned.
- [S02] product P [[S02] sinusoid] -> [S03] product P [[S03] sinusoid]. [S02 -> S03] convection P, no gene assigned.
- [S03] product P [[S03] sinusoid] -> [S04] product P [[S04] sinusoid]. [S03 -> S04] convection P, no gene assigned.
- [S04] product P [[S04] sinusoid] -> [S05] product P [[S05] sinusoid]. [S04 -> S05] convection P, no gene assigned.
- [S05] product P [[S05] sinusoid] -> [S06] product P [[S06] sinusoid]. [S05 -> S06] convection P, no gene assigned.
- [S06] product P [[S06] sinusoid] -> [S07] product P [[S07] sinusoid]. [S06 -> S07] convection P, no gene assigned.
- [S07] product P [[S07] sinusoid] -> [S08] product P [[S08] sinusoid]. [S07 -> S08] convection P, no gene assigned.
- [S08] product P [[S08] sinusoid] -> [S09] product P [[S09] sinusoid]. [S08 -> S09] convection P, no gene assigned.
- [S09] product P [[S09] sinusoid] -> [S10] product P [[S10] sinusoid]. [S09 -> S10] convection P, no gene assigned.
- [S10] product P [[S10] sinusoid] -> [S11] product P [[S11] sinusoid]. [S10 -> S11] convection P, no gene assigned.
- [S11] product P [[S11] sinusoid] -> [S12] product P [[S12] sinusoid]. [S11 -> S12] convection P, no gene assigned.
- [S12] product P [[S12] sinusoid] -> [S13] product P [[S13] sinusoid]. [S12 -> S13] convection P, no gene assigned.
- [S13] product P [[S13] sinusoid] -> [S14] product P [[S14] sinusoid]. [S13 -> S14] convection P, no gene assigned.
- [S14] product P [[S14] sinusoid] -> [S15] product P [[S15] sinusoid]. [S14 -> S15] convection P, no gene assigned.
- [S15] product P [[S15] sinusoid] -> [S16] product P [[S16] sinusoid]. [S15 -> S16] convection P, no gene assigned.
- [S16] product P [[S16] sinusoid] -> [S17] product P [[S17] sinusoid]. [S16 -> S17] convection P, no gene assigned.
- [S17] product P [[S17] sinusoid] -> [S18] product P [[S18] sinusoid]. [S17 -> S18] convection P, no gene assigned.
- [S18] product P [[S18] sinusoid] -> [S19] product P [[S19] sinusoid]. [S18 -> S19] convection P, no gene assigned.
- [S19] product P [[S19] sinusoid] -> [S20] product P [[S20] sinusoid]. [S19 -> S20] convection P, no gene assigned.
- [S20] product P [[S20] sinusoid] -> [S21] product P [[S21] sinusoid]. [S20 -> S21] convection P, no gene assigned.
- [S21] product P [[S21] sinusoid] -> [S22] product P [[S22] sinusoid]. [S21 -> S22] convection P, no gene assigned.
- [S22] product P [[S22] sinusoid] -> [S23] product P [[S23] sinusoid]. [S22 -> S23] convection P, no gene assigned.
- [S23] product P [[S23] sinusoid] -> [S24] product P [[S24] sinusoid]. [S23 -> S24] convection P, no gene assigned.
- [S24] product P [[S24] sinusoid] -> [S25] product P [[S25] sinusoid]. [S24 -> S25] convection P, no gene assigned.
- [S25] product P [[S25] sinusoid] -> [S26] product P [[S26] sinusoid]. [S25 -> S26] convection P, no gene assigned.
- [S26] product P [[S26] sinusoid] -> [S27] product P [[S27] sinusoid]. [S26 -> S27] convection P, no gene assigned.
- [S27] product P [[S27] sinusoid] -> [S28] product P [[S28] sinusoid]. [S27 -> S28] convection P, no gene assigned.
- [S28] product P [[S28] sinusoid] -> [S29] product P [[S29] sinusoid]. [S28 -> S29] convection P, no gene assigned.
- [S29] product P [[S29] sinusoid] -> [S30] product P [[S30] sinusoid]. [S29 -> S30] convection P, no gene assigned.
- [S30] product P [[S30] sinusoid] -> [S31] product P [[S31] sinusoid]. [S30 -> S31] convection P, no gene assigned.
- [S31] product P [[S31] sinusoid] -> [S32] product P [[S32] sinusoid]. [S31 -> S32] convection P, no gene assigned.
- [S32] product P [[S32] sinusoid] -> [S33] product P [[S33] sinusoid]. [S32 -> S33] convection P, no gene assigned.
- [S33] product P [[S33] sinusoid] -> [S34] product P [[S34] sinusoid]. [S33 -> S34] convection P, no gene assigned.
- [S34] product P [[S34] sinusoid] -> [S35] product P [[S35] sinusoid]. [S34 -> S35] convection P, no gene assigned.
- [S35] product P [[S35] sinusoid] -> [S36] product P [[S36] sinusoid]. [S35 -> S36] convection P, no gene assigned.
- [S36] product P [[S36] sinusoid] -> [S37] product P [[S37] sinusoid]. [S36 -> S37] convection P, no gene assigned.
- [S37] product P [[S37] sinusoid] -> [S38] product P [[S38] sinusoid]. [S37 -> S38] convection P, no gene assigned.
- [S38] product P [[S38] sinusoid] -> [S39] product P [[S39] sinusoid]. [S38 -> S39] convection P, no gene assigned.
- [S39] product P [[S39] sinusoid] -> [S40] product P [[S40] sinusoid]. [S39 -> S40] convection P, no gene assigned.
- [S40] product P [[S40] sinusoid] -> [S41] product P [[S41] sinusoid]. [S40 -> S41] convection P, no gene assigned.
- [S41] product P [[S41] sinusoid] -> [S42] product P [[S42] sinusoid]. [S41 -> S42] convection P, no gene assigned.
- [S42] product P [[S42] sinusoid] -> [S43] product P [[S43] sinusoid]. [S42 -> S43] convection P, no gene assigned.
- [S43] product P [[S43] sinusoid] -> [S44] product P [[S44] sinusoid]. [S43 -> S44] convection P, no gene assigned.
- [S44] product P [[S44] sinusoid] -> [S45] product P [[S45] sinusoid]. [S44 -> S45] convection P, no gene assigned.
- [S45] product P [[S45] sinusoid] -> [S46] product P [[S46] sinusoid]. [S45 -> S46] convection P, no gene assigned.
- [S46] product P [[S46] sinusoid] -> [S47] product P [[S47] sinusoid]. [S46 -> S47] convection P, no gene assigned.
- [S47] product P [[S47] sinusoid] -> [S48] product P [[S48] sinusoid]. [S47 -> S48] convection P, no gene assigned.
- [S48] product P [[S48] sinusoid] -> [S49] product P [[S49] sinusoid]. [S48 -> S49] convection P, no gene assigned.
- [S49] product P [[S49] sinusoid] -> [S50] product P [[S50] sinusoid]. [S49 -> S50] convection P, no gene assigned.
- [S50] product P [[S50] sinusoid] -> [S51] product P [[S51] sinusoid]. [S50 -> S51] convection P, no gene assigned.
- [S51] product P [[S51] sinusoid] -> [S52] product P [[S52] sinusoid]. [S51 -> S52] convection P, no gene assigned.
- [S52] product P [[S52] sinusoid] -> [S53] product P [[S53] sinusoid]. [S52 -> S53] convection P, no gene assigned.
- [S53] product P [[S53] sinusoid] -> [S54] product P [[S54] sinusoid]. [S53 -> S54] convection P, no gene assigned.
- [S54] product P [[S54] sinusoid] -> [S55] product P [[S55] sinusoid]. [S54 -> S55] convection P, no gene assigned.
- [S55] product P [[S55] sinusoid] -> [S56] product P [[S56] sinusoid]. [S55 -> S56] convection P, no gene assigned.
- [S56] product P [[S56] sinusoid] -> [S57] product P [[S57] sinusoid]. [S56 -> S57] convection P, no gene assigned.
- [S57] product P [[S57] sinusoid] -> [S58] product P [[S58] sinusoid]. [S57 -> S58] convection P, no gene assigned.
- [S58] product P [[S58] sinusoid] -> [S59] product P [[S59] sinusoid]. [S58 -> S59] convection P, no gene assigned.
- [S59] product P [[S59] sinusoid] -> [S60] product P [[S60] sinusoid]. [S59 -> S60] convection P, no gene assigned.
- [S60] product P [[S60] sinusoid] -> [S61] product P [[S61] sinusoid]. [S60 -> S61] convection P, no gene assigned.
- [S61] product P [[S61] sinusoid] -> [S62] product P [[S62] sinusoid]. [S61 -> S62] convection P, no gene assigned.
- [S62] product P [[S62] sinusoid] -> [S63] product P [[S63] sinusoid]. [S62 -> S63] convection P, no gene assigned.
- [S63] product P [[S63] sinusoid] -> [S64] product P [[S64] sinusoid]. [S63 -> S64] convection P, no gene assigned.
- [S64] product P [[S64] sinusoid] -> [S65] product P [[S65] sinusoid]. [S64 -> S65] convection P, no gene assigned.
- [S65] product P [[S65] sinusoid] -> [S66] product P [[S66] sinusoid]. [S65 -> S66] convection P, no gene assigned.
- [S66] product P [[S66] sinusoid] -> [S67] product P [[S67] sinusoid]. [S66 -> S67] convection P, no gene assigned.
- [S67] product P [[S67] sinusoid] -> [S68] product P [[S68] sinusoid]. [S67 -> S68] convection P, no gene assigned.
- [S68] product P [[S68] sinusoid] -> [S69] product P [[S69] sinusoid]. [S68 -> S69] convection P, no gene assigned.
- [S69] product P [[S69] sinusoid] -> [S70] product P [[S70] sinusoid]. [S69 -> S70] convection P, no gene assigned.
- [S70] product P [[S70] sinusoid] -> [S71] product P [[S71] sinusoid]. [S70 -> S71] convection P, no gene assigned.
- [S71] product P [[S71] sinusoid] -> [S72] product P [[S72] sinusoid]. [S71 -> S72] convection P, no gene assigned.
- [S72] product P [[S72] sinusoid] -> [S73] product P [[S73] sinusoid]. [S72 -> S73] convection P, no gene assigned.
- [S73] product P [[S73] sinusoid] -> [S74] product P [[S74] sinusoid]. [S73 -> S74] convection P, no gene assigned.
- [S74] product P [[S74] sinusoid] -> [S75] product P [[S75] sinusoid]. [S74 -> S75] convection P, no gene assigned.
- [S75] product P [[S75] sinusoid] -> [S76] product P [[S76] sinusoid]. [S75 -> S76] convection P, no gene assigned.
- [S76] product P [[S76] sinusoid] -> [S77] product P [[S77] sinusoid]. [S76 -> S77] convection P, no gene assigned.
- [S77] product P [[S77] sinusoid] -> [S78] product P [[S78] sinusoid]. [S77 -> S78] convection P, no gene assigned.
- [S78] product P [[S78] sinusoid] -> [S79] product P [[S79] sinusoid]. [S78 -> S79] convection P, no gene assigned.
- [S79] product P [[S79] sinusoid] -> [S80] product P [[S80] sinusoid]. [S79 -> S80] convection P, no gene assigned.
- [S80] product P [[S80] sinusoid] -> [S81] product P [[S81] sinusoid]. [S80 -> S81] convection P, no gene assigned.
- [S81] product P [[S81] sinusoid] -> [S82] product P [[S82] sinusoid]. [S81 -> S82] convection P, no gene assigned.
- [S82] product P [[S82] sinusoid] -> [S83] product P [[S83] sinusoid]. [S82 -> S83] convection P, no gene assigned.
- [S83] product P [[S83] sinusoid] -> [S84] product P [[S84] sinusoid]. [S83 -> S84] convection P, no gene assigned.
- [S84] product P [[S84] sinusoid] -> [S85] product P [[S85] sinusoid]. [S84 -> S85] convection P, no gene assigned.
- [S85] product P [[S85] sinusoid] -> [S86] product P [[S86] sinusoid]. [S85 -> S86] convection P, no gene assigned.
- [S86] product P [[S86] sinusoid] -> [S87] product P [[S87] sinusoid]. [S86 -> S87] convection P, no gene assigned.
- [S87] product P [[S87] sinusoid] -> [S88] product P [[S88] sinusoid]. [S87 -> S88] convection P, no gene assigned.
- [S88] product P [[S88] sinusoid] -> [S89] product P [[S89] sinusoid]. [S88 -> S89] convection P, no gene assigned.
- [S89] product P [[S89] sinusoid] -> [S90] product P [[S90] sinusoid]. [S89 -> S90] convection P, no gene assigned.
- [S90] product P [[S90] sinusoid] -> [S91] product P [[S91] sinusoid]. [S90 -> S91] convection P, no gene assigned.
- [S91] product P [[S91] sinusoid] -> [S92] product P [[S92] sinusoid]. [S91 -> S92] convection P, no gene assigned.
- [S92] product P [[S92] sinusoid] -> [S93] product P [[S93] sinusoid]. [S92 -> S93] convection P, no gene assigned.
- [S93] product P [[S93] sinusoid] -> [S94] product P [[S94] sinusoid]. [S93 -> S94] convection P, no gene assigned.
- [S94] product P [[S94] sinusoid] -> [S95] product P [[S95] sinusoid]. [S94 -> S95] convection P, no gene assigned.
- [S95] product P [[S95] sinusoid] -> [S96] product P [[S96] sinusoid]. [S95 -> S96] convection P, no gene assigned.
- [S96] product P [[S96] sinusoid] -> [S97] product P [[S97] sinusoid]. [S96 -> S97] convection P, no gene assigned.
- [S97] product P [[S97] sinusoid] -> [S98] product P [[S98] sinusoid]. [S97 -> S98] convection P, no gene assigned.
- [S98] product P [[S98] sinusoid] -> [S99] product P [[S99] sinusoid]. [S98 -> S99] convection P, no gene assigned.
- [S99] product P [[S99] sinusoid] -> [S100] product P [[S100] sinusoid]. [S99 -> S100] convection P, no gene assigned.
- [S100] product P [[S100] sinusoid] -> [PV] product P [[PV] perivenious]. [S100 -> PV] convection P, no gene assigned.
- [S100] product P [[S100] sinusoid] <-> [PV] product P [[PV] perivenious]. [S100 <-> PV] diffusion P, no gene assigned.
- [S99] product P [[S99] sinusoid] <-> [S100] product P [[S100] sinusoid]. [S99 <-> S100] diffusion P, no gene assigned.
- [S100] product P [[S100] sinusoid] <-> [D100] product P [[D100] disse]. [S100 <-> D100] diffusion P, no gene assigned.
- [D99] product P [[D99] disse] <-> [D100] product P [[D100] disse]. [D99 <-> D100] diffusion P, no gene assigned.
- [S100] product P [[S100] sinusoid] -> [D100] product P [[D100] disse]. [S100 -> D100] convection P, no gene assigned.
- [S98] product P [[S98] sinusoid] <-> [S99] product P [[S99] sinusoid]. [S98 <-> S99] diffusion P, no gene assigned.
- [S99] product P [[S99] sinusoid] <-> [D99] product P [[D99] disse]. [S99 <-> D99] diffusion P, no gene assigned.
- [D98] product P [[D98] disse] <-> [D99] product P [[D99] disse]. [D98 <-> D99] diffusion P, no gene assigned.
- [S99] product P [[S99] sinusoid] -> [D99] product P [[D99] disse]. [S99 -> D99] convection P, no gene assigned.
- [S97] product P [[S97] sinusoid] <-> [S98] product P [[S98] sinusoid]. [S97 <-> S98] diffusion P, no gene assigned.
- [S98] product P [[S98] sinusoid] <-> [D98] product P [[D98] disse]. [S98 <-> D98] diffusion P, no gene assigned.
- [D97] product P [[D97] disse] <-> [D98] product P [[D98] disse]. [D97 <-> D98] diffusion P, no gene assigned.
- [S98] product P [[S98] sinusoid] -> [D98] product P [[D98] disse]. [S98 -> D98] convection P, no gene assigned.
- [S96] product P [[S96] sinusoid] <-> [S97] product P [[S97] sinusoid]. [S96 <-> S97] diffusion P, no gene assigned.
- [S97] product P [[S97] sinusoid] <-> [D97] product P [[D97] disse]. [S97 <-> D97] diffusion P, no gene assigned.
- [D96] product P [[D96] disse] <-> [D97] product P [[D97] disse]. [D96 <-> D97] diffusion P, no gene assigned.
- [S97] product P [[S97] sinusoid] -> [D97] product P [[D97] disse]. [S97 -> D97] convection P, no gene assigned.
- [S95] product P [[S95] sinusoid] <-> [S96] product P [[S96] sinusoid]. [S95 <-> S96] diffusion P, no gene assigned.
- [S96] product P [[S96] sinusoid] <-> [D96] product P [[D96] disse]. [S96 <-> D96] diffusion P, no gene assigned.
- [D95] product P [[D95] disse] <-> [D96] product P [[D96] disse]. [D95 <-> D96] diffusion P, no gene assigned.
- [S96] product P [[S96] sinusoid] -> [D96] product P [[D96] disse]. [S96 -> D96] convection P, no gene assigned.
- [S94] product P [[S94] sinusoid] <-> [S95] product P [[S95] sinusoid]. [S94 <-> S95] diffusion P, no gene assigned.
- [S95] product P [[S95] sinusoid] <-> [D95] product P [[D95] disse]. [S95 <-> D95] diffusion P, no gene assigned.
- [D94] product P [[D94] disse] <-> [D95] product P [[D95] disse]. [D94 <-> D95] diffusion P, no gene assigned.
- [S95] product P [[S95] sinusoid] -> [D95] product P [[D95] disse]. [S95 -> D95] convection P, no gene assigned.
- [S93] product P [[S93] sinusoid] <-> [S94] product P [[S94] sinusoid]. [S93 <-> S94] diffusion P, no gene assigned.
- [S94] product P [[S94] sinusoid] <-> [D94] product P [[D94] disse]. [S94 <-> D94] diffusion P, no gene assigned.
- [D93] product P [[D93] disse] <-> [D94] product P [[D94] disse]. [D93 <-> D94] diffusion P, no gene assigned.
- [S94] product P [[S94] sinusoid] -> [D94] product P [[D94] disse]. [S94 -> D94] convection P, no gene assigned.
- [S92] product P [[S92] sinusoid] <-> [S93] product P [[S93] sinusoid]. [S92 <-> S93] diffusion P, no gene assigned.
- [S93] product P [[S93] sinusoid] <-> [D93] product P [[D93] disse]. [S93 <-> D93] diffusion P, no gene assigned.
- [D92] product P [[D92] disse] <-> [D93] product P [[D93] disse]. [D92 <-> D93] diffusion P, no gene assigned.
- [S93] product P [[S93] sinusoid] -> [D93] product P [[D93] disse]. [S93 -> D93] convection P, no gene assigned.
- [S91] product P [[S91] sinusoid] <-> [S92] product P [[S92] sinusoid]. [S91 <-> S92] diffusion P, no gene assigned.
- [S92] product P [[S92] sinusoid] <-> [D92] product P [[D92] disse]. [S92 <-> D92] diffusion P, no gene assigned.
- [D91] product P [[D91] disse] <-> [D92] product P [[D92] disse]. [D91 <-> D92] diffusion P, no gene assigned.
- [S92] product P [[S92] sinusoid] -> [D92] product P [[D92] disse]. [S92 -> D92] convection P, no gene assigned.
- [S90] product P [[S90] sinusoid] <-> [S91] product P [[S91] sinusoid]. [S90 <-> S91] diffusion P, no gene assigned.
- [S91] product P [[S91] sinusoid] <-> [D91] product P [[D91] disse]. [S91 <-> D91] diffusion P, no gene assigned.
- [D90] product P [[D90] disse] <-> [D91] product P [[D91] disse]. [D90 <-> D91] diffusion P, no gene assigned.
- [S91] product P [[S91] sinusoid] -> [D91] product P [[D91] disse]. [S91 -> D91] convection P, no gene assigned.
- [S89] product P [[S89] sinusoid] <-> [S90] product P [[S90] sinusoid]. [S89 <-> S90] diffusion P, no gene assigned.
- [S90] product P [[S90] sinusoid] <-> [D90] product P [[D90] disse]. [S90 <-> D90] diffusion P, no gene assigned.
- [D89] product P [[D89] disse] <-> [D90] product P [[D90] disse]. [D89 <-> D90] diffusion P, no gene assigned.
- [S90] product P [[S90] sinusoid] -> [D90] product P [[D90] disse]. [S90 -> D90] convection P, no gene assigned.
- [S88] product P [[S88] sinusoid] <-> [S89] product P [[S89] sinusoid]. [S88 <-> S89] diffusion P, no gene assigned.
- [S89] product P [[S89] sinusoid] <-> [D89] product P [[D89] disse]. [S89 <-> D89] diffusion P, no gene assigned.
- [D88] product P [[D88] disse] <-> [D89] product P [[D89] disse]. [D88 <-> D89] diffusion P, no gene assigned.
- [S89] product P [[S89] sinusoid] -> [D89] product P [[D89] disse]. [S89 -> D89] convection P, no gene assigned.
- [S87] product P [[S87] sinusoid] <-> [S88] product P [[S88] sinusoid]. [S87 <-> S88] diffusion P, no gene assigned.
- [S88] product P [[S88] sinusoid] <-> [D88] product P [[D88] disse]. [S88 <-> D88] diffusion P, no gene assigned.
- [D87] product P [[D87] disse] <-> [D88] product P [[D88] disse]. [D87 <-> D88] diffusion P, no gene assigned.
- [S88] product P [[S88] sinusoid] -> [D88] product P [[D88] disse]. [S88 -> D88] convection P, no gene assigned.
- [S86] product P [[S86] sinusoid] <-> [S87] product P [[S87] sinusoid]. [S86 <-> S87] diffusion P, no gene assigned.
- [S87] product P [[S87] sinusoid] <-> [D87] product P [[D87] disse]. [S87 <-> D87] diffusion P, no gene assigned.
- [D86] product P [[D86] disse] <-> [D87] product P [[D87] disse]. [D86 <-> D87] diffusion P, no gene assigned.
- [S87] product P [[S87] sinusoid] -> [D87] product P [[D87] disse]. [S87 -> D87] convection P, no gene assigned.
- [S85] product P [[S85] sinusoid] <-> [S86] product P [[S86] sinusoid]. [S85 <-> S86] diffusion P, no gene assigned.
- [S86] product P [[S86] sinusoid] <-> [D86] product P [[D86] disse]. [S86 <-> D86] diffusion P, no gene assigned.
- [D85] product P [[D85] disse] <-> [D86] product P [[D86] disse]. [D85 <-> D86] diffusion P, no gene assigned.
- [S86] product P [[S86] sinusoid] -> [D86] product P [[D86] disse]. [S86 -> D86] convection P, no gene assigned.
- [S84] product P [[S84] sinusoid] <-> [S85] product P [[S85] sinusoid]. [S84 <-> S85] diffusion P, no gene assigned.
- [S85] product P [[S85] sinusoid] <-> [D85] product P [[D85] disse]. [S85 <-> D85] diffusion P, no gene assigned.
- [D84] product P [[D84] disse] <-> [D85] product P [[D85] disse]. [D84 <-> D85] diffusion P, no gene assigned.
- [S85] product P [[S85] sinusoid] -> [D85] product P [[D85] disse]. [S85 -> D85] convection P, no gene assigned.
- [S83] product P [[S83] sinusoid] <-> [S84] product P [[S84] sinusoid]. [S83 <-> S84] diffusion P, no gene assigned.
- [S84] product P [[S84] sinusoid] <-> [D84] product P [[D84] disse]. [S84 <-> D84] diffusion P, no gene assigned.
- [D83] product P [[D83] disse] <-> [D84] product P [[D84] disse]. [D83 <-> D84] diffusion P, no gene assigned.
- [S84] product P [[S84] sinusoid] -> [D84] product P [[D84] disse]. [S84 -> D84] convection P, no gene assigned.
- [S82] product P [[S82] sinusoid] <-> [S83] product P [[S83] sinusoid]. [S82 <-> S83] diffusion P, no gene assigned.
- [S83] product P [[S83] sinusoid] <-> [D83] product P [[D83] disse]. [S83 <-> D83] diffusion P, no gene assigned.
- [D82] product P [[D82] disse] <-> [D83] product P [[D83] disse]. [D82 <-> D83] diffusion P, no gene assigned.
- [S83] product P [[S83] sinusoid] -> [D83] product P [[D83] disse]. [S83 -> D83] convection P, no gene assigned.
- [S81] product P [[S81] sinusoid] <-> [S82] product P [[S82] sinusoid]. [S81 <-> S82] diffusion P, no gene assigned.
- [S82] product P [[S82] sinusoid] <-> [D82] product P [[D82] disse]. [S82 <-> D82] diffusion P, no gene assigned.
- [D81] product P [[D81] disse] <-> [D82] product P [[D82] disse]. [D81 <-> D82] diffusion P, no gene assigned.
- [S82] product P [[S82] sinusoid] -> [D82] product P [[D82] disse]. [S82 -> D82] convection P, no gene assigned.
- [S80] product P [[S80] sinusoid] <-> [S81] product P [[S81] sinusoid]. [S80 <-> S81] diffusion P, no gene assigned.
- [S81] product P [[S81] sinusoid] <-> [D81] product P [[D81] disse]. [S81 <-> D81] diffusion P, no gene assigned.
- [D80] product P [[D80] disse] <-> [D81] product P [[D81] disse]. [D80 <-> D81] diffusion P, no gene assigned.
- [S81] product P [[S81] sinusoid] -> [D81] product P [[D81] disse]. [S81 -> D81] convection P, no gene assigned.
- [S79] product P [[S79] sinusoid] <-> [S80] product P [[S80] sinusoid]. [S79 <-> S80] diffusion P, no gene assigned.
- [S80] product P [[S80] sinusoid] <-> [D80] product P [[D80] disse]. [S80 <-> D80] diffusion P, no gene assigned.
- [D79] product P [[D79] disse] <-> [D80] product P [[D80] disse]. [D79 <-> D80] diffusion P, no gene assigned.
- [S80] product P [[S80] sinusoid] -> [D80] product P [[D80] disse]. [S80 -> D80] convection P, no gene assigned.
- [S78] product P [[S78] sinusoid] <-> [S79] product P [[S79] sinusoid]. [S78 <-> S79] diffusion P, no gene assigned.
- [S79] product P [[S79] sinusoid] <-> [D79] product P [[D79] disse]. [S79 <-> D79] diffusion P, no gene assigned.
- [D78] product P [[D78] disse] <-> [D79] product P [[D79] disse]. [D78 <-> D79] diffusion P, no gene assigned.
- [S79] product P [[S79] sinusoid] -> [D79] product P [[D79] disse]. [S79 -> D79] convection P, no gene assigned.
- [S77] product P [[S77] sinusoid] <-> [S78] product P [[S78] sinusoid]. [S77 <-> S78] diffusion P, no gene assigned.
- [S78] product P [[S78] sinusoid] <-> [D78] product P [[D78] disse]. [S78 <-> D78] diffusion P, no gene assigned.
- [D77] product P [[D77] disse] <-> [D78] product P [[D78] disse]. [D77 <-> D78] diffusion P, no gene assigned.
- [S78] product P [[S78] sinusoid] -> [D78] product P [[D78] disse]. [S78 -> D78] convection P, no gene assigned.
- [S76] product P [[S76] sinusoid] <-> [S77] product P [[S77] sinusoid]. [S76 <-> S77] diffusion P, no gene assigned.
- [S77] product P [[S77] sinusoid] <-> [D77] product P [[D77] disse]. [S77 <-> D77] diffusion P, no gene assigned.
- [D76] product P [[D76] disse] <-> [D77] product P [[D77] disse]. [D76 <-> D77] diffusion P, no gene assigned.
- [S77] product P [[S77] sinusoid] -> [D77] product P [[D77] disse]. [S77 -> D77] convection P, no gene assigned.
- [S75] product P [[S75] sinusoid] <-> [S76] product P [[S76] sinusoid]. [S75 <-> S76] diffusion P, no gene assigned.
- [S76] product P [[S76] sinusoid] <-> [D76] product P [[D76] disse]. [S76 <-> D76] diffusion P, no gene assigned.
- [D75] product P [[D75] disse] <-> [D76] product P [[D76] disse]. [D75 <-> D76] diffusion P, no gene assigned.
- [S76] product P [[S76] sinusoid] -> [D76] product P [[D76] disse]. [S76 -> D76] convection P, no gene assigned.
- [S74] product P [[S74] sinusoid] <-> [S75] product P [[S75] sinusoid]. [S74 <-> S75] diffusion P, no gene assigned.
- [S75] product P [[S75] sinusoid] <-> [D75] product P [[D75] disse]. [S75 <-> D75] diffusion P, no gene assigned.
- [D74] product P [[D74] disse] <-> [D75] product P [[D75] disse]. [D74 <-> D75] diffusion P, no gene assigned.
- [S75] product P [[S75] sinusoid] -> [D75] product P [[D75] disse]. [S75 -> D75] convection P, no gene assigned.
- [S73] product P [[S73] sinusoid] <-> [S74] product P [[S74] sinusoid]. [S73 <-> S74] diffusion P, no gene assigned.
- [S74] product P [[S74] sinusoid] <-> [D74] product P [[D74] disse]. [S74 <-> D74] diffusion P, no gene assigned.
- [D73] product P [[D73] disse] <-> [D74] product P [[D74] disse]. [D73 <-> D74] diffusion P, no gene assigned.
- [S74] product P [[S74] sinusoid] -> [D74] product P [[D74] disse]. [S74 -> D74] convection P, no gene assigned.
- [S72] product P [[S72] sinusoid] <-> [S73] product P [[S73] sinusoid]. [S72 <-> S73] diffusion P, no gene assigned.
- [S73] product P [[S73] sinusoid] <-> [D73] product P [[D73] disse]. [S73 <-> D73] diffusion P, no gene assigned.
- [D72] product P [[D72] disse] <-> [D73] product P [[D73] disse]. [D72 <-> D73] diffusion P, no gene assigned.
- [S73] product P [[S73] sinusoid] -> [D73] product P [[D73] disse]. [S73 -> D73] convection P, no gene assigned.
- [S71] product P [[S71] sinusoid] <-> [S72] product P [[S72] sinusoid]. [S71 <-> S72] diffusion P, no gene assigned.
- [S72] product P [[S72] sinusoid] <-> [D72] product P [[D72] disse]. [S72 <-> D72] diffusion P, no gene assigned.
- [D71] product P [[D71] disse] <-> [D72] product P [[D72] disse]. [D71 <-> D72] diffusion P, no gene assigned.
- [S72] product P [[S72] sinusoid] -> [D72] product P [[D72] disse]. [S72 -> D72] convection P, no gene assigned.
- [S70] product P [[S70] sinusoid] <-> [S71] product P [[S71] sinusoid]. [S70 <-> S71] diffusion P, no gene assigned.
- [S71] product P [[S71] sinusoid] <-> [D71] product P [[D71] disse]. [S71 <-> D71] diffusion P, no gene assigned.
- [D70] product P [[D70] disse] <-> [D71] product P [[D71] disse]. [D70 <-> D71] diffusion P, no gene assigned.
- [S71] product P [[S71] sinusoid] -> [D71] product P [[D71] disse]. [S71 -> D71] convection P, no gene assigned.
- [S69] product P [[S69] sinusoid] <-> [S70] product P [[S70] sinusoid]. [S69 <-> S70] diffusion P, no gene assigned.
- [S70] product P [[S70] sinusoid] <-> [D70] product P [[D70] disse]. [S70 <-> D70] diffusion P, no gene assigned.
- [D69] product P [[D69] disse] <-> [D70] product P [[D70] disse]. [D69 <-> D70] diffusion P, no gene assigned.
- [S70] product P [[S70] sinusoid] -> [D70] product P [[D70] disse]. [S70 -> D70] convection P, no gene assigned.
- [S68] product P [[S68] sinusoid] <-> [S69] product P [[S69] sinusoid]. [S68 <-> S69] diffusion P, no gene assigned.
- [S69] product P [[S69] sinusoid] <-> [D69] product P [[D69] disse]. [S69 <-> D69] diffusion P, no gene assigned.
- [D68] product P [[D68] disse] <-> [D69] product P [[D69] disse]. [D68 <-> D69] diffusion P, no gene assigned.
- [S69] product P [[S69] sinusoid] -> [D69] product P [[D69] disse]. [S69 -> D69] convection P, no gene assigned.
- [S67] product P [[S67] sinusoid] <-> [S68] product P [[S68] sinusoid]. [S67 <-> S68] diffusion P, no gene assigned.
- [S68] product P [[S68] sinusoid] <-> [D68] product P [[D68] disse]. [S68 <-> D68] diffusion P, no gene assigned.
- [D67] product P [[D67] disse] <-> [D68] product P [[D68] disse]. [D67 <-> D68] diffusion P, no gene assigned.
- [S68] product P [[S68] sinusoid] -> [D68] product P [[D68] disse]. [S68 -> D68] convection P, no gene assigned.
- [S66] product P [[S66] sinusoid] <-> [S67] product P [[S67] sinusoid]. [S66 <-> S67] diffusion P, no gene assigned.
- [S67] product P [[S67] sinusoid] <-> [D67] product P [[D67] disse]. [S67 <-> D67] diffusion P, no gene assigned.
- [D66] product P [[D66] disse] <-> [D67] product P [[D67] disse]. [D66 <-> D67] diffusion P, no gene assigned.
- [S67] product P [[S67] sinusoid] -> [D67] product P [[D67] disse]. [S67 -> D67] convection P, no gene assigned.
- [S65] product P [[S65] sinusoid] <-> [S66] product P [[S66] sinusoid]. [S65 <-> S66] diffusion P, no gene assigned.
- [S66] product P [[S66] sinusoid] <-> [D66] product P [[D66] disse]. [S66 <-> D66] diffusion P, no gene assigned.
- [D65] product P [[D65] disse] <-> [D66] product P [[D66] disse]. [D65 <-> D66] diffusion P, no gene assigned.
- [S66] product P [[S66] sinusoid] -> [D66] product P [[D66] disse]. [S66 -> D66] convection P, no gene assigned.
- [S64] product P [[S64] sinusoid] <-> [S65] product P [[S65] sinusoid]. [S64 <-> S65] diffusion P, no gene assigned.
- [S65] product P [[S65] sinusoid] <-> [D65] product P [[D65] disse]. [S65 <-> D65] diffusion P, no gene assigned.
- [D64] product P [[D64] disse] <-> [D65] product P [[D65] disse]. [D64 <-> D65] diffusion P, no gene assigned.
- [S65] product P [[S65] sinusoid] -> [D65] product P [[D65] disse]. [S65 -> D65] convection P, no gene assigned.
- [S63] product P [[S63] sinusoid] <-> [S64] product P [[S64] sinusoid]. [S63 <-> S64] diffusion P, no gene assigned.

Subsystem: Transport